One subsystem of AAA027L06 (joshamilton/Hamilton_acI_2017), a genome-scale metabolic model of an organism or community that the file does not name: 3 reactions and 1 gene.
The model file names no subsystems; reactions are grouped by the subsystem or pathway that their identifiers have in BiGG, VMH, KEGG or MetaCyc, so a group may be only a fragment of its pathway.

- 2 Geranylgeranyl diphosphate => Prephytoene diphosphate in the cytosol. Geranylgeranyl-diphosphate:geranylgeranyl-diphosphate (EC 2.5.1.32, 2.5.1.99), encoded by AAA027L06_CDS_1812.
- Prephytoene diphosphate => Phytoene in the cytosol. prephytoene diphosphate:geranylgeranyl-diphosphate (EC 2.5.1.32), encoded by AAA027L06_CDS_1812.
- Prephytoene diphosphate => 15-cis-Phytoene in the cytosol. prephytoene diphosphate:geranylgeranyl-diphosphate (EC 2.5.1.32), encoded by AAA027L06_CDS_1812.

Subsystem: Carotenoid biosynthesis